Propanoate metabolism in Escherichia coli KTE95
Subsystem of AGORA2 Escherichia coli KTE95, a genome-scale metabolic model of Escherichia coli KTE95, version 2.01. It holds 17 reactions and 33 genes.

1. 2-Hydroxybutyrate:NAD+ Oxidoreductase, EC 1.1.1.27
   2-Hydroxybutyrate + Nicotinamide adenine dinucleotide ⇌ 2-Oxobutanoate + proton + Nicotinamide adenine dinucleotide - reduced  (cytosol)
   Genes: WGY_RS04205
   Rhea 36374; KEGG R01000; MetaNetX MNXR94796

2. 2-Oxobutanoate formate lyase, EC 2.3.1.54
   2-Oxobutanoate + Coenzyme A → Formate + Propanoyl-CoA  (cytosol)
   Genes: (WGY_RS02425 or WGY_RS06695 or WGY_RS18815) or WGY_RS06695
   MetaNetX MNXR3938

3. 2-Methylcitrate Synthase, EC 2.3.3.5
   Water + Oxaloacetate + Propanoyl-CoA → 2-methylcitrate(3-) + Coenzyme A + proton  (cytosol)
   Genes: (WP_001285909.1 or WGY_RS21530) or WGY_RS02145
   Rhea 23783; KEGG R00931; MetaNetX MNXR101417

4. 2-methylcitrate dehydratase, EC 4.2.1.79
   2-methylcitrate(3-) → (Z)-but-2-ene-1,2,3-tricarboxylate + Water  (cytosol)
   Genes: WGY_RS21525 or WP_001275859.1
   MetaNetX MNXR33677

5. 2-methylisocitrate dehydratase, EC 4.2.1.99
   (Z)-but-2-ene-1,2,3-tricarboxylate + Water → (2S,3R)-3-hydroxybutane-1,2,3-tricarboxylate  (cytosol)

6. methylisocitrate lyase, EC 4.1.3.30
   (2S,3R)-3-hydroxybutane-1,2,3-tricarboxylate ⇌ Pyruvate + Succinate  (cytosol)
   Genes: WP_000052172.1 or WGY_RS21535
   MetaNetX MNXR3442

7. Malonyl CoA pyruvate carboxytransferase
   Malonyl-CoA + Pyruvate ⇌ Acetyl-CoA + Oxaloacetate  (cytosol)
   Genes: WGY_RS00950
   MetaNetX MNXR14578

8. S 2 Methyl 3 oxopropanoyl CoA pyruvate carboxyltransferase
   (S)-methylmalonyl-CoA(5-) + Pyruvate ⇌ Oxaloacetate + Propanoyl-CoA  (cytosol)
   Genes: WGY_RS00950
   MetaNetX MNXR84576

9. Propanoyl-CoA:acetyl-CoA C-acyltransferase
   choloyl-CoA(4-) + Propanoyl-CoA ⇌ 3alpha,7alpha,12alpha-trihydroxy-24-oxo-5beta-cholestan-26-oyl-CoA(4-) + Coenzyme A  (cytosol)
   Genes: WGY_RS21485 or WP_001376741.1

10. Phosphate acetyltransferase, EC 2.3.1.8
   hydrogenphosphate + Propanoyl-CoA → Coenzyme A + Propanoyl phosphate  (cytosol)
   Genes: WGY_RS11110 or WP_000086716.1 or WP_000582992.1
   MetaNetX MNXR4501

11. Propionate kinase, EC 2.7.2.1
   ADP + Propanoyl phosphate ⇌ ATP + Propionate  (cytosol)
   Genes: (WGY_RS11115 or WGY_RS06690 or WP_000095707.1) or (WGY_RS06690 or WP_001308968.1) or (WGY_RS06690 or WP_001308968.1)
   MetaNetX MNXR4375

12. Acetate Coenzyme A Ligase (ADP-Forming), EC 6.2.1.13
   ATP + Coenzyme A + Propionate → ADP + hydrogenphosphate + Propanoyl-CoA  (cytosol)
   Genes: (WP_000078200.1 or WGY_RS01845) and (WGY_RS21520 or WP_000010274.1)
   MetaNetX MNXR95221

13. Acetyl Coenzyme A Synthase (Propionate), EC 6.2.1.17
   ATP + Coenzyme A + Propionate → AMP + Propanoyl-CoA + Diphosphate  (cytosol)
   Genes: WGY_RS21520 or WP_000010274.1
   MetaNetX MNXR95222

14. 3-Hydroxypropionate Dehydrogenase, EC 1.1.1.59
   3-hydroxypropionate + Nicotinamide adenine dinucleotide ⇌ proton + 3-oxopropanoate + Nicotinamide adenine dinucleotide - reduced  (cytosol)
   Genes: WGY_RS14870
   MetaNetX MNXR161

15. 3-Oxopropanoate:NADP+ oxidoreductase (decarboxylating, CoA-acetylating)
   Coenzyme A + 3-oxopropanoate + Nicotinamide adenine dinucleotide phosphate ⇌ proton + Malonyl-CoA + Nicotinamide adenine dinucleotide phosphate - reduced  (cytosol)
   Genes: WP_000799946.1 or WGY_RS05200 or WP_001289165.1
   MetaNetX MNXR8994

16. Acetoacetyl Coenzyme A:Acetate Coa-Transferase, EC 6.2.1.16
   Acetoacetate + ATP + Coenzyme A → Acetoacetyl-CoA + AMP + Diphosphate  (cytosol)
   Genes: (WGY_RS13730 or WP_001295492.1) and unknown gene
   Rhea 16120; KEGG R01357; MetaNetX MNXR95136

17. Methylmalonyl-CoA mutase, EC 5.4.99.2
   Succinyl-CoA ⇌ (R)-methylmalonyl-CoA(5-)  (cytosol)
   Genes: WP_000073262.1 or WGY_RS07800
   MetaNetX MNXR3604

Genes: WGY_RS04205, WGY_RS14870, WGY_RS13730, WP_001295492.1, WP_000078200.1, WGY_RS01845, WGY_RS21520, WP_000010274.1, WGY_RS00950, WGY_RS21525, WP_001275859.1, WP_000052172.1, WGY_RS21535, WP_001285909.1, WGY_RS21530, WGY_RS02145, WP_000073262.1, WGY_RS07800, WP_000799946.1, WGY_RS05200, WP_001289165.1, WGY_RS02425, WGY_RS06695, WGY_RS18815, WGY_RS11115, WGY_RS06690, WP_000095707.1, WP_001308968.1, WGY_RS21485, WP_001376741.1, WGY_RS11110, WP_000086716.1, WP_000582992.1